One subsystem of AGORA2 Enterococcus faecalis str Symbioflor 1, a genome-scale metabolic model of Enterococcus faecalis str Symbioflor 1, version 2.01: 27 reactions and 29 genes.

1. 4-amino-4-deoxychorismate synthase, EC 2.6.1.85
   chorismate + L-glutamine -> 4-amino-4-deoxychorismate + L-glutamate  (cytosol)

2. 4-aminobenzoate synthase, EC 4.1.3.38
   4-amino-4-deoxychorismate -> 4-Aminobenzoate + H+ + Pyruvate  (cytosol)
   Genes: WP_002375722.1

3. dihydropteroate synthase, EC 2.5.1.15
   2-Amino-4-hydroxy-6-hydroxymethyl-7,8-dihydropteridine + 4-Aminobenzoate -> Dihydropteroate + H2O  (cytosol)
   Genes: (EFS1_RS13680 or WP_002387594.1) or WP_025187646.1

4. dihydrofolate synthase, EC 6.3.2.12
   ATP + Dihydropteroate + L-glutamate -> ADP + 7,8-Dihydrofolate + H+ + phosphate  (cytosol)
   Genes: 1261557.3.2384_11_19.peg

5. dihydrofolate reductase, EC 1.5.1.3
   7,8-Dihydrofolate + NADP+ <-> Folate + NADPH  (cytosol)
   Genes: EFS1_RS06910 or WP_002360302.1 or WP_002355209.1

6. Dihydrofolate Reductase, EC 1.5.1.3
   7,8-Dihydrofolate + H+ + NADPH <-> NADP+ + 5,6,7,8-Tetrahydrofolate  (cytosol)
   Genes: 1261557.3.1333_12.peg or 1261557.3.235_12.peg

7. 5-Formyltetrahydrofolate:L-glutamate N-formiminotransferase
   5-formyltetrahydrofolate(2-) + L-glutamate <-> H+ + N-Formyl-L-glutamate + 5,6,7,8-Tetrahydrofolate  (cytosol)
   Genes: EFS1_RS13095 or WP_002365369.1

8. TetrahydrofolateL-glutamate gamma-ligase (ADP-forming), EC 6.3.2.17
   ATP + L-glutamate + 5,6,7,8-Tetrahydrofolate -> ADP + H+ + phosphate + Tetrahydrofolyl-[Glu](2)  (cytosol)
   Genes: 1261557.3.2384_11_19.peg

9. Formate-Tetrahydrofolate Ligase, EC 6.3.2.17
   ATP + Formate + 5,6,7,8-Tetrahydrofolate -> 10-Formyltetrahydrofolate + ADP + phosphate  (cytosol)
   Genes: WP_002364049.1 or EFS1_RS07650

10. Folylpolyglutamate Synthetase (10Fthf), EC 6.3.2.17
   10-Formyltetrahydrofolate + ATP + 4 L-glutamate -> 10-formyltetrahydrofolate-[Glu](5) + ADP + 3 H2O + H+ + phosphate  (cytosol)
   Genes: EFS1_RS12235 and EFS1_RS12235

11. Methenyltetrahydrofolate Cyclohydrolase, EC 3.5.4.9
   H2O + 5,10-Methenyltetrahydrofolate <-> 10-Formyltetrahydrofolate + H+  (cytosol)
   Genes: (EFS1_RS07650 or WP_002364049.1) or (EFS1_RS04165 and EFS1_RS04165)

12. Glutamate formiminotransferase (EC 2.1.2.5) @ Glutamate formyltransferase
   5-Formiminotetrahydrofolate + L-glutamate <-> N-Formimidoyl-L-glutamate + H+ + 5,6,7,8-Tetrahydrofolate  (cytosol)
   Genes: EFS1_RS13095 or WP_002365369.1

13. Glycine Cleavage System, EC 2.1.2.10
   Glycine + NAD+ + 5,6,7,8-Tetrahydrofolate -> CO2 + 5,10-Methylenetetrahydrofolate + NADH + Ammonium  (cytosol)
   Genes: WP_002389224.1 or EFS1_RS08200

14. methylenetetrahydrofolate reductase NADPH2, EC 1.5.1.20
   5-Methyltetrahydrofolate + NADP+ <-> 2 H+ + 5,10-Methylenetetrahydrofolate + NADPH  (cytosol)

15. Methylenetetrahydrofolate Dehydrogenase (NADP), EC 1.5.1.5
   5,10-Methylenetetrahydrofolate + NADP+ <-> 5,10-Methenyltetrahydrofolate + NADPH  (cytosol)
   Genes: EFS1_RS04165 and EFS1_RS04165

16. aminomethyltransferase
   5-formyltetrahydrofolate(2-) + H+ <-> H2O + 5,10-Methenyltetrahydrofolate  (cytosol)
   Genes: EFS1_RS08200 or WP_002389224.1

17. rxn03005
   N2-Formyl-N1-(5-phospho-D-ribosyl)glycinamide + 2 H+ + 5,6,7,8-Tetrahydrofolate <-> N1-(5-Phospho-D-ribosyl)glycinamide + H2O + 5,10-Methenyltetrahydrofolate  (cytosol)
   Genes: EFS1_RS08200 or WP_002389224.1

18. dihydropteroate synthase, EC 2.5.1.15
   2-Amino-4-hydroxy-6-hydroxymethyl-7,8-dihydropteridine diphosphate + 4-Aminobenzoate -> Dihydropteroate + Diphosphate  (cytosol)
   Genes: 1261557.3.2670.peg

19. alkaline phosphatase (Dihydroneopterin), EC 3.1.3.1
   7,8-dihydroneopterin 3-triphosphate(4-) + 3 H2O -> Dihydroneopterin + 2 H+ + 3 phosphate  (cytosol)
   Genes: EFS1_RS12355 or WP_002365280.1

20. dihydroneopterin aldolase, EC 4.1.2.25
   Dihydroneopterin -> 2-Amino-4-hydroxy-6-hydroxymethyl-7,8-dihydropteridine + glycolaldehyde  (cytosol)
   Genes: 1261557.3.2674_7.peg

21. 2-amino-4-hydroxy-6-hydroxymethyldihydropteridine diphosphokinase, EC 2.7.6.3
   2-Amino-4-hydroxy-6-hydroxymethyl-7,8-dihydropteridine + ATP -> 2-Amino-4-hydroxy-6-hydroxymethyl-7,8-dihydropteridine diphosphate + AMP + H+  (cytosol)
   Genes: 1261557.3.2673.peg

22. Meso-diaminopimelate D-dehydrogenase, EC 1.4.1.16
   meso-2,6-Diaminoheptanedioate + H2O + NADP+ <-> H+ + L-2-Amino-6-oxopimelate + NADPH + Ammonium  (cytosol)
   Genes: 1261557.3.1258.peg

23. 5-Formethyltetrahydrofolate Cyclo-Ligase, EC 6.3.3.2
   5-formyltetrahydrofolate(2-) + ATP -> ADP + 5,10-Methenyltetrahydrofolate + phosphate  (cytosol)
   Genes: EFS1_RS11550 or WP_002385677.1

24. GTP 7, 8-8, 9-Dihydrolase, EC 3.5.4.16
   GTP + H2O -> Formamidopyrimidine nucleoside triphosphate  (cytosol)
   Genes: EFS1_RS13690 or (EFS1_RS05445 or WP_002385981.1)

25. Formamidopyrimidine Nucleoside Triphosphate 7, 8-8, 9-Dihydrolase, EC 3.5.4.16
   Formamidopyrimidine nucleoside triphosphate + H2O -> 2,5-Diaminopyrimidine nucleoside triphosphate + Formate + H+  (cytosol)
   Genes: EFS1_RS13690 or (EFS1_RS05445 or WP_002385981.1)

26. GTP 7, 8-8, 9-Dihydrolase, EC 3.5.4.16
   2,5-Diaminopyrimidine nucleoside triphosphate -> 2,5-Diamino-6-(5-triphosphoryl-3,4-trihydroxy-2-oxopentyl)- amino-4-oxopyrimidine  (cytosol)
   Genes: EFS1_RS13690 or (WP_002385981.1 or EFS1_RS05445)

27. 2-Amino-4-Hydroxy-6- (Erythro-1, 2, 3-Trihydroxypropyl) Dihydropteridine Triphosphate 7, 8-8, 9-Dihydrolase, EC 3.5.4.16
   7,8-dihydroneopterin 3-triphosphate(4-) + H2O -> 2,5-Diamino-6-(5-triphosphoryl-3,4-trihydroxy-2-oxopentyl)- amino-4-oxopyrimidine  (cytosol)
   Genes: EFS1_RS13690 or (EFS1_RS05445 or WP_002385981.1)

Genes: EFS1_RS13095, WP_002365369.1, WP_002375722.1, EFS1_RS12355, WP_002365280.1, 1261557.3.1258.peg, EFS1_RS06910, WP_002360302.1, WP_002355209.1, 1261557.3.1333_12.peg, 1261557.3.235_12.peg, 1261557.3.2384_11_19.peg, 1261557.3.2674_7.peg, EFS1_RS13680, WP_002387594.1, WP_025187646.1, 1261557.3.2670.peg, EFS1_RS08200, WP_002389224.1, EFS1_RS12235, EFS1_RS11550, WP_002385677.1, WP_002364049.1, EFS1_RS07650, 1261557.3.2673.peg, EFS1_RS04165, EFS1_RS13690, EFS1_RS05445, WP_002385981.1

Subsystem: Folate metabolism